One subsystem of Psychrobacter_sp_S23_bc19_testmultiplegenomes (TheMEMOLab/SalmonMicrobialGenomeAtlas_SMGA), a genome-scale metabolic model of an organism or community that the file does not name: 12 reactions and 7 genes.

1. Cobinamide adenyltransferase, EC 2.5.1.17
   ATP + Cobinamide + H+ <=> Adenosyl cobinamide + triphosphate(5-)  (cytosol)
   Genes: Psychrobacter_sp._S23_bc19__testmultiplegenomes.RAST.CDS.1572 or Psychrobacter_sp._S23_bc19__testmultiplegenomes.RAST.CDS.815

2. Adenosyl cobinamide kinase, EC 2.7.1.156
   Adenosyl cobinamide + ATP => Adenosyl cobinamide phosphate + ADP + H+  (cytosol)

3. Adenosyl cobinamide phosphate guanyltransferase, EC 2.7.7.62
   Adenosyl cobinamide phosphate + GTP + H+ => Adenosine-GDP-cobinamide + Diphosphate  (cytosol)

4. Adenosylcobalamin 5-phosphate synthase, EC 2.7.8.26
   Adenosine-GDP-cobinamide + N1-(alpha-D-ribosyl)-5,6-dimethylbenzimidazole => Adenosylcobalamin + GMP + H+  (cytosol)

5. cob(I)alamin adenosyltransferase, EC 2.5.1.17
   ATP + Cob(I)alamin + H+ <=> Adenosylcobalamin + triphosphate(5-)  (cytosol)
   Genes: Psychrobacter_sp._S23_bc19__testmultiplegenomes.RAST.CDS.1572 or Psychrobacter_sp._S23_bc19__testmultiplegenomes.RAST.CDS.815

6. Oxygen Independent coproporphyrinogen-III oxidase, EC 1.3.98.3, 1.3.99.22
   2 S-Adenosyl-L-methionine + Coproporphyrinogen III => 2 CO2 + 2 5-Deoxyadenosine + 2 L-methionine + Protoporphyrinogen IX  (cytosol)
   Genes: Psychrobacter_sp._S23_bc19__testmultiplegenomes.RAST.CDS.2921 or Psychrobacter_sp._S23_bc19__testmultiplegenomes.RAST.CDS.2922

7. cob(I)yrinic acid a,c-diamide adenosyltransferase, EC 2.5.1.17
   ATP + Cob(I)yrinate a,c diamide + H+ => Adenosyl cobyrinate diamide + triphosphate(5-)  (cytosol)
   Genes: Psychrobacter_sp._S23_bc19__testmultiplegenomes.RAST.CDS.1572 or Psychrobacter_sp._S23_bc19__testmultiplegenomes.RAST.CDS.815

8. alpha-ribazole 5-phosphate phosphatase, EC 3.1.3.73
   N1-(5-Phospho-alpha-D-ribosyl)-5,6-dimethylbenzimidazole + H2O => phosphate + N1-(alpha-D-ribosyl)-5,6-dimethylbenzimidazole  (cytosol)

9. S adenosyl L methionine uroporphyrinogen III C methyltransferase
   S-Adenosyl-L-methionine + Uroporphyrinogen III <=> S-Adenosyl-L-homocysteine + H+ + Precorrin 1  (cytosol)
   Genes: Psychrobacter_sp._S23_bc19__testmultiplegenomes.RAST.CDS.1376 or Psychrobacter_sp._S23_bc19__testmultiplegenomes.RAST.CDS.1189 or Psychrobacter_sp._S23_bc19__testmultiplegenomes.RAST.CDS.1190

10. S adenosyl L methionine precorrin 1 C methyltransferase
   S-Adenosyl-L-methionine + Precorrin 1 <=> S-Adenosyl-L-homocysteine + dihydrosirohydrochlorin  (cytosol)
   Genes: Psychrobacter_sp._S23_bc19__testmultiplegenomes.RAST.CDS.1189 or Psychrobacter_sp._S23_bc19__testmultiplegenomes.RAST.CDS.1190 or Psychrobacter_sp._S23_bc19__testmultiplegenomes.RAST.CDS.1376

11. sirohydrochlorin dehydrogenase (NAD), EC 1.3.1.76
   dihydrosirohydrochlorin + NAD+ => H+ + NADH + sirohydrochlorin  (cytosol)
   Genes: Psychrobacter_sp._S23_bc19__testmultiplegenomes.RAST.CDS.1376

12. sirohydrochlorin ferrochelatase, EC 4.99.1.4
   Fe2+ + sirohydrochlorin => 3 H+ + Siroheme  (cytosol)
   Genes: Psychrobacter_sp._S23_bc19__testmultiplegenomes.RAST.CDS.1376

Genes: Psychrobacter_sp._S23_bc19__testmultiplegenomes.RAST.CDS.1572, Psychrobacter_sp._S23_bc19__testmultiplegenomes.RAST.CDS.815, Psychrobacter_sp._S23_bc19__testmultiplegenomes.RAST.CDS.2921, Psychrobacter_sp._S23_bc19__testmultiplegenomes.RAST.CDS.2922, Psychrobacter_sp._S23_bc19__testmultiplegenomes.RAST.CDS.1189, Psychrobacter_sp._S23_bc19__testmultiplegenomes.RAST.CDS.1190, Psychrobacter_sp._S23_bc19__testmultiplegenomes.RAST.CDS.1376

Subsystem: Vitamin B12 metabolism